Mitochondrial transport - diffusion / artificial in Homo sapiens
Subsystem of S1SBMLmodel (csiharath/Mitocore_Calpainopathy), a genome-scale metabolic model of Homo sapiens. It holds 11 reactions.

reaction | equation | compartment | EC | gene rule | PMID
CO2tm: CO2tm CO2 transport (diffusion), mitochondrial | CO2 [cytosol] <=> CO2 [mitochondrion] | several | - | - | -
H2Otm: H2Otm H2O transport, mitochondrial | H2O [cytosol] <=> H2O [mitochondrion] | several | - | - | -
O2tm: O2tm O2 transport (diffusion) | Oxygen [cytosol] <=> Oxygen [mitochondrion] | several | - | - | -
GLYCtm: GLYCtm glycerol transport | Glycerol [cytosol] <=> Glycerol [mitochondrion] | several | - | - | -
CYANtm: CYANtm Cyanide transport via diffusion | Cyanide ion [cytosol] <=> Cyanide ion [mitochondrion] | several | - | - | -
TCYNTtmB_MitoCore: TCYNTtmB MitoCore Thiocyanate transport via diffusion (mitochondrial) | Thiocyanate [mitochondrion] + 0.82 Proton Motive Force [cytosol] <=> Thiocyanate [cytosol] + 0.82 Proton Motive Force [mitochondrion] | several | - | - | -
PCREATtmdiffirB_MitoCore: PCREATtmdiffirB MitoCore Phosphocreatine transport to/from mitochondria | Phosphocreatine [mitochondrion] + 0.82 Proton Motive Force [cytosol] <=> Phosphocreatine [cytosol] + 0.82 Proton Motive Force [mitochondrion] | several | - | - | -
r0838B_MitoCore: r0838B MitoCore Ammonia free diffusion | Ammonia [cytosol] + 0.82 Proton Motive Force [cytosol] <=> Ammonia [mitochondrion] + 0.82 Proton Motive Force [mitochondrion] | several | - | - | -
CREATtmdiffir: CREATtmdiffir Creatine transport to/from mitochondria | Creatine [cytosol] <=> Creatine [mitochondrion] | several | - | - | -
r0941: r0941 Bicarbonate diffusion | HCO3- [cytosol] <=> HCO3- [mitochondrion] | several | - | - | -
Biomasst_MitoCore: Biomasst MitoCore Biomass pseudo transport | Biomass [cytosol] <=> Biomass [mitochondrion] | several | - | - | -